Riboflavin metabolism in an organism or community that the file does not name
Subsystem of GCF_001406695.1 (pascalaldo/bigg_models_data), a genome-scale metabolic model of an organism or community that the file does not name. It holds 3 reactions and 5 genes.
The model file names no subsystems; reactions are grouped by the subsystem or pathway that their identifiers have in BiGG, VMH, KEGG or MetaCyc, so a group may be only a fragment of its pathway.

1. Acid phosphatase (FMN), EC 3.1.3.102, 3.1.3.2
   FMN C17H19N4O9P + H2O → Phosphate + Riboflavin C17H20N4O6  (cytosol)
   Genes: CLOINNGCF_001406695_04725 or CLOINNGCF_001406695_09320 or CLOINNGCF_001406695_13870
   Rhea 35587, 35588; KEGG R00548; MetaNetX MNXR95393

2. GTP cyclohydrolase II
   GTP + 3 H2O → 2 5 Diamino 6 hydroxy 4 5 phosphoribosylamino pyrimidine + Formate + 2 H+ + Diphosphate  (cytosol)
   Genes: CLOINNGCF_001406695_15240
   MetaNetX MNXR100454

3. Diaminohydroxyphosphoribosylaminopyrimidine deaminase
   2 5 Diamino 6 hydroxy 4 5 phosphoribosylamino pyrimidine + H2O + H+ → 5-Amino-6-(5'-phosphoribosylamino)uracil + Ammonium  (cytosol)
   Genes: CLOINNGCF_001406695_15230
   MetaNetX MNXR97430